iFF708 (Sophlechim/Modelagem-in-silico-de-plataformas-microbianas-em-escala-gen-mica): Fatty acid biosynthesis
Organism: Saccharomyces cerevisiae S288C
6 reactions and 5 genes.

1. Acetyl-CoA acetyltransferase (ERG10_1), EC 2.3.1.9
   2 acetyl-CoA_C23H38N7O17P3S <=> coenzyme A_C21H36N7O16P3S + acetoacetyl-CoA_C25H40N7O18P3S  (cytosol)
   Genes: ERG10

2. Long-chain-fatty-acid--CoA ligase 1 (FAA1), EC 6.2.1.3
   long-chain carboxylate_C3H5O2R + coenzyme A_C21H36N7O16P3S + ATP_C10H16N5O13P3 <=> diphosphate_H4O7P2 + AMP_C10H14N5O7P + acyl CoAs  (cytosol)
   Genes: FAA1

3. Long-chain-fatty-acid--CoA ligase 2 (FAA2), EC 6.2.1.3
   long-chain carboxylate_C3H5O2R + coenzyme A_C21H36N7O16P3S + ATP_C10H16N5O13P3 <=> diphosphate_H4O7P2 + AMP_C10H14N5O7P + acyl CoAs  (cytosol)
   Genes: FAA2

4. Long-chain-fatty-acid--CoA ligase 3 (FAA3), EC 6.2.1.3
   long-chain carboxylate_C3H5O2R + coenzyme A_C21H36N7O16P3S + ATP_C10H16N5O13P3 <=> diphosphate_H4O7P2 + AMP_C10H14N5O7P + acyl CoAs  (cytosol)
   Genes: FAA3

5. Long-chain-fatty-acid--CoA ligase 4 (FAA4), EC 6.2.1.3
   long-chain carboxylate_C3H5O2R + coenzyme A_C21H36N7O16P3S + ATP_C10H16N5O13P3 <=> diphosphate_H4O7P2 + AMP_C10H14N5O7P + acyl CoAs  (cytosol)
   Genes: FAA4

6. Acetyl-CoA acetyltransferase (ERG10_2), EC 2.3.1.9
   2 acetyl-CoA_C23H38N7O17P3S <=> acetoacetyl-CoA_C25H40N7O18P3S + coenzyme A_C21H36N7O16P3S  (mitochondrion)
   Genes: ERG10